# Streptomycin biosynthesis - Streptomyces sp. RPA4-5
KEGG pathway srpa00521
Organism: Streptomyces sp. RPA4-5 (Prokaryotes > Bacteria > Actinomycetota > Streptomyces)
Projected from a reference pathway through KEGG orthologs, so not all of it need apply to this organism.
Class: Metabolism > Biosynthesis of other secondary metabolites

Streptomycin is an aminocyclitol-aminoglycoside antibiotic produced by Streptomyces griseus. Streptomycin consists of aminocyclitol (streptidine), 6-deoxyhexose (streptose), and N-methyl-L-glucosamine moieties, which are formed by independent biosynthetic pathways. All of the moieties are derived from D-glucose. The streptidine moiety is synthesized via myo-inositol, which is then oxidized at C-1 and transaminated to give scyllo-inosamine. After phosphorylation, the compound is transamidinated by arginine. The same procedure is repeated at the C-3 position. The streptose moiety is made from D-glucose via a dTDP-glucose pathway. The exact biosynthetic route for the N-methyl-L-glucosamine moiety is unknown, though the biosynthetic gene cluster have been proposed.

[Reactions]
- dTDP-4-dehydro-beta-L-rhamnose => dTDP-L-rhamnose. dTDP-L-rhamnose + NADP+ <=> dTDP-4-dehydro-beta-L-rhamnose + NADPH + H+ (R02777, EC 1.1.1.133). Catalysed by dTDP-4-dehydrorhamnose reductase: HEP86_38845.
- D-Glucose 6-phosphate <=> 1D-myo-Inositol 3-phosphate (R07324, EC 5.5.1.4). Catalysed by myo-inositol-1-phosphate synthase: HEP86_20770.
- 1D-myo-Inositol 3-phosphate => myo-Inositol. 1D-myo-Inositol 3-phosphate + H2O <=> myo-Inositol + Orthophosphate (R01187, EC 3.1.3.25). Catalysed by myo-inositol-1(or 4)-monophosphatase: HEP86_02930, HEP86_30010, HEP86_31250, HEP86_34935.
- myo-Inositol => 2,4,6/3,5-Pentahydroxycyclohexanone. myo-Inositol + NAD+ <=> 2,4,6/3,5-Pentahydroxycyclohexanone + NADH + H+ (R01183, EC 1.1.1.18). Catalysed by myo-inositol 2-dehydrogenase / D-chiro-inositol 1-dehydrogenase: HEP86_15105, HEP86_15130.
- D-Glucose => D-Glucose 6-phosphate. ATP + D-Glucose <=> ADP + D-Glucose 6-phosphate (R00299, EC 2.7.1.2). Catalysed by glucokinase: HEP86_07475, HEP86_11835, HEP86_24215, HEP86_32120.

[Compounds on the reference map, across all species]
D-Glucose; D-Glucose 6-phosphate; D-Glucose 1-phosphate; myo-Inositol; Streptomycin; dTDP-4-dehydro-beta-L-rhamnose; 2,4,6/3,5-Pentahydroxycyclohexanone; dTDP-glucose; Streptidine 6-phosphate; Streptomycin 6-phosphate; 1-Amino-1-deoxy-scyllo-inositol; Dihydrostreptomycin 6-phosphate; 1-Amino-1-deoxy-scyllo-inositol 4-phosphate; 1-Guanidino-1-deoxy-scyllo-inositol 4-phosphate; 1D-1-Guanidino-3-amino-1,3-dideoxy-scyllo-inositol; dTDP-L-rhamnose; dTDP-L-dihydrostreptose; 1D-myo-Inositol 3-phosphate; 1-Guanidino-1-deoxy-scyllo-inositol; 1D-1-Guanidino-1-deoxy-3-dehydro-scyllo-inositol; O-(1->4)-alpha-L-Dihydrostreptosyl-streptidine 6-phosphate; NDP-N-methyl-L-glucosamine; N1-Amidinostreptamine 6-phosphate; dTDP-4-oxo-6-deoxy-D-glucose

[Drugs]
- Streptomycin (INN)

[Related pathways]
- Polyketide sugar unit biosynthesis
